Cardiolipin Biosynthesis CL(a-13:0/18:2(9Z,11Z)/i-18:0/18:2(9Z,11Z)) (SMP0043537, PW044441)

Organism: Homo sapiens
Category: Disease

Description:
Cardiolipin (CL) is an important component of the inner mitochondrial membrane where it constitutes about 20% of the total lipid composition. It is essential for the optimal function of numerous enzymes that are involved in mitochondrial energy metabolism. (Wikipedia) Cardiolipin biosynthesis occurs mainly in the mitochondria, but there also exists an alternative synthesis route for CDP-diacylglycerol that takes place in the endoplasmic reticulum. This second route may supplement this pathway. All membrane-localized enzymes are coloured dark green in the image. First, dihydroxyacetone phosphate (or glycerone phosphate) from glycolysis is used by the cytosolic enzyme glycerol-3-phosphate dehydrogenase [NAD(+)] to synthesize sn-glycerol 3-phosphate. Second, the mitochondrial outer membrane enzyme glycerol-3-phosphate acyltransferase esterifies an acyl-group to the sn-1 position of sn-glycerol 3-phosphate to form 1-acyl-sn-glycerol 3-phosphate (lysophosphatidic acid or LPA). Third, the enzyme 1-acyl-sn-glycerol-3-phosphate acyltransferase converts LPA into phosphatidic acid (PA or 1,2-diacyl-sn-glycerol 3-phosphate) by esterifying an acyl-group to the sn-2 position of the glycerol backbone. PA is then transferred to the inner mitochondrial membrane to continue cardiolipin synthesis. Fourth, magnesium-dependent phosphatidate cytidylyltransferase catalyzes the conversion of PA into CDP-diacylglycerol. Fifth, CDP-diacylglycerol--glycerol-3-phosphate 3-phosphatidyltransferase synthesizes phosphatidylglycerophosphate (PGP). Sixth, phosphatidylglycerophosphatase and protein-tyrosine phosphatase dephosphorylates PGP to form phosphatidylglycerol (PG). Last, cardiolipin synthase catalyzes the synthesis of cardiolipin by transferring a phosphatidyl group from a second CDP-diacylglycerol to PG. It requires a divalent metal cation cofactor. Newly synthesized cardiolipins undergo remodeling, a process carried out by the enzyme tafazzin. A mutated tafazzin gene disrupts this post-synthetic remodeling and causes Barth syndrome (BTHS), an X-linked human disease (PMID: 16973164). BTHS patients seem to lack acyl specificity and consequently, many potential cardiolipin species can exist (PMID: 16226238).

Proteins:
Phosphatidate cytidylyltransferase 2 (CDS2, O95674); Cardiolipin synthase (CRLS1, Q9UJA2); CDP-diacylglycerol--glycerol-3-phosphate 3-phosphatidyltransferase, mitochondrial (PGS1, Q32NB8); Glycerol-3-phosphate acyltransferase 1, mitochondrial (GPAM, Q9HCL2); Glycerol-3-phosphate dehydrogenase [NAD(+)], cytoplasmic (GPD1, P21695); Phosphatidylglycerophosphatase and protein-tyrosine phosphatase 1 (PTPMT1, Q8WUK0); 1-acyl-sn-glycerol-3-phosphate acyltransferase epsilon (AGPAT5, Q9NUQ2)

Metabolites:
(9Z,11Z)-Octadecadienoyl-CoA; Anteisotridecanoyl-CoA; CDP-DG(a-13:0/18:2(9Z,11Z)); CDP-DG(i-18:0/18:2(9Z,11Z)); CL(a-13:0/18:2(9Z,11Z)/i-18:0/18:2(9Z,11Z)); Coenzyme A; Cytidine monophosphate; Cytidine triphosphate; Dihydroxyacetone phosphate; Glycerol 3-phosphate; Hydrogen Ion; LPA(a-13:0/0:0); NAD; NADH; PA(a-13:0/18:2(9Z,11Z)); PG(a-13:0/18:2(9Z,11Z)); PGP(a-13:0/18:2(9Z,11Z)); Phosphate; Pyrophosphate; Water

Reactions and transport:
1. NADH + Dihydroxyacetone phosphate + Hydrogen Ion => NAD + Glycerol 3-phosphate; enzyme: Glycerol-3-phosphate dehydrogenase [NAD(+)], cytoplasmic (GPD1)
2. Anteisotridecanoyl-CoA + Glycerol 3-phosphate => Coenzyme A + LPA(a-13:0/0:0); enzyme: Glycerol-3-phosphate acyltransferase 1, mitochondrial (GPAM)
3. LPA(a-13:0/0:0) + (9Z,11Z)-Octadecadienoyl-CoA => Coenzyme A + PA(a-13:0/18:2(9Z,11Z)); enzyme: 1-acyl-sn-glycerol-3-phosphate acyltransferase epsilon (AGPAT5)
4. Cytidine triphosphate + PA(a-13:0/18:2(9Z,11Z)) => CDP-DG(a-13:0/18:2(9Z,11Z)) + Pyrophosphate; enzyme: Phosphatidate cytidylyltransferase 2 (CDS2); EC 2.7.7.41
5. CDP-DG(a-13:0/18:2(9Z,11Z)) + Glycerol 3-phosphate => Cytidine monophosphate + PGP(a-13:0/18:2(9Z,11Z)); enzyme: CDP-diacylglycerol--glycerol-3-phosphate 3-phosphatidyltransferase, mitochondrial (PGS1); EC 2.7.8.5
6. Water + PGP(a-13:0/18:2(9Z,11Z)) => PG(a-13:0/18:2(9Z,11Z)) + Phosphate; enzyme: Phosphatidylglycerophosphatase and protein-tyrosine phosphatase 1 (PTPMT1)
7. PG(a-13:0/18:2(9Z,11Z)) + CDP-DG(i-18:0/18:2(9Z,11Z)) => Cytidine monophosphate + CL(a-13:0/18:2(9Z,11Z)/i-18:0/18:2(9Z,11Z)); enzyme: Cardiolipin synthase (CRLS1)

Linked pathways:
Glycolysis via Dihydroxyacetone phosphate

References:
PMID 16678169, PMID 21173190, PMID 22409430, PMID 18238778, PMID 16460752, PMID 24549054, PMID 7772607, PMID 14702039, PMID 17974005